One subsystem of KBase model GCF_000006985.1, a genome-scale metabolic model of Chlorobaculum tepidum TLS: 3 reactions and 3 genes.
The model file names no subsystems; reactions are grouped by the subsystem or pathway that their identifiers have in BiGG, VMH, KEGG or MetaCyc, so a group may be only a fragment of its pathway.

1. L-aspartate 1-carboxy-lyase (beta-alanine-forming), EC 4.1.1.11, 4.1.1.15
   L-Aspartate + H+ => CO2 + beta-Alanine  (cytosol)
   Genes: CT0252

2. 3-aminopropanal:NAD+ oxidoreductase, EC 1.2.1.-, 1.2.1.19, 1.2.1.3
   NADH + 2 H+ + beta-Alanine <=> H2O + NAD + 3-Aminopropanal  (cytosol)
   Genes: CT1886

3. (R)-Pantoate:beta-alanine ligase (AMP-forming), EC 6.3.2.1
   ATP + beta-Alanine + Pantoate => PPi + AMP + 2 H+ + PAN  (cytosol)
   Genes: CT1647

Genes: CT0252, CT1886, CT1647

Subsystem: beta-Alanine metabolism